Pathway: Metabolic pathways - Bombus huntii (Hunt bumble bee) (part 7 of 9)
KEGG pathway bhun01100
Organism: Bombus huntii (Hunt bumble bee) (Eukaryotes > Animals > Insects > Hymenoptera)
Projected from a reference pathway through KEGG orthologs, so not all of it need apply to this organism.

[Further reactions]
* (GlcN)1 (Ino(acyl)-P)1 (Man)4 (EtN)1 (P)1 <=> (GlcN)1 (Ino(acyl)-P)1 (Man)4 (EtN)2 (P)2. Phosphatidylethanolamine + G00140 <=> 1,2-Diacyl-sn-glycerol + G00141 (R05923, EC 2.7.-.-). Catalysed by GPI ethanolamine phosphate transferase 2/3 subunit F: PIG-F; GPI ethanolamine phosphate transferase 3 subunit O: PIG-O.
* (GlcN)1 (Ino(acyl)-P)1 (Man)4 (EtN)2 (P)2 <=> (GlcN)1 (Ino(acyl)-P)1 (Man)4 (EtN)3 (P)3. Phosphatidylethanolamine + G00141 <=> 1,2-Diacyl-sn-glycerol + G00151 (R05924, EC 2.7.-.-). Catalysed by GPI ethanolamine phosphate transferase 2/3 subunit F: PIG-F; ethanolamine phosphate transferase 2 subunit G: PIG-G.
* 2-Polyprenyl-6-methoxyphenol <=> 2-Polyprenyl-6-methoxy-1,4-benzoquinone. 2-Polyprenyl-6-methoxyphenol + Oxygen <=> 2-Polyprenyl-6-methoxy-1,4-benzoquinone + H2O (R08773, EC 1.14.13.-). Catalysed by 4-hydroxy-3-polyprenylbenzoate 5-hydroxylase / 2-methoxy-6-polyprenylphenol 4-hydroxylase: Coq6.
* 2-Polyprenyl-6-methoxy-1,4-benzoquinone <=> 2-Polyprenyl-3-methyl-6-methoxy-1,4-benzoquinone. 2-Polyprenyl-6-methoxy-1,4-benzoquinone + S-Adenosyl-L-methionine <=> 2-Polyprenyl-3-methyl-6-methoxy-1,4-benzoquinone + S-Adenosyl-L-homocysteine (R08774). Catalysed by 2-methoxy-6-polyprenyl-1,4-benzoquinol methylase: Coq5.
* L-Homocysteine <=> L-Methionine. S-Methyl-L-methionine + L-Homocysteine <=> 2 L-Methionine (R11063, EC 2.1.1.10). Catalysed by homocysteine S-methyltransferase: 126867255, 126867257.
* Sucrose <=> D-Glucose + D-Fructose. Sucrose + H2O <=> D-Fructose + D-Glucose (R00801, EC 3.2.1.20). Catalysed by alpha-glucosidase: 126873809, 126874087, 126874088, Hbg3 (126874640); lysosomal alpha-glucosidase: 126865457.
* alpha,alpha-Trehalose <=> D-Glucose. alpha,alpha-Trehalose + H2O <=> 2 D-Glucose (R00010, EC 3.2.1.28). Catalysed by alpha,alpha-trehalase: 126873059.
* UDP-glucose <=> alpha,alpha'-Trehalose 6-phosphate. UDP-glucose + alpha-D-Glucose 6-phosphate <=> UDP + alpha,alpha'-Trehalose 6-phosphate (R02737, EC 2.4.1.15). Catalysed by trehalose 6-phosphate synthase/phosphatase: Tps1 (126875343).
* alpha,alpha'-Trehalose 6-phosphate <=> alpha,alpha-Trehalose. alpha,alpha'-Trehalose 6-phosphate + H2O <=> alpha,alpha-Trehalose + Orthophosphate (R02778, EC 3.1.3.12). Catalysed by trehalose 6-phosphate synthase/phosphatase: Tps1.
* Cellulose <=> Cellodextrin. Cellulose + H2O <=> Cellulose + Cellodextrin (R11307, EC 3.2.1.4). Catalysed by endoglucanase: 126878338.
* Cellodextrin <=> Cellobiose (R11308, EC 3.2.1.4). Catalysed by endoglucanase: 126878338.
* UDP-glucuronate <=> D-Glucuronate. UDP-glucuronate + H2O <=> UDP + D-Glucuronate (R08615, EC 2.4.1.17). Catalysed by glucuronosyltransferase: 126863632, 126863633, 126863634, 126864442, 126867400, 126867709, 126869681.
* D-Glucuronolactone <=> D-Glucarate. D-Glucuronolactone + NAD+ + 2 H2O <=> D-Glucarate + NADH + H+ (R02957, EC 1.2.1.3). Catalysed by aldehyde dehydrogenase (NAD+): Aldh, 126875476; aldehyde dehydrogenase family 7 member A1: Aldh7A1.
* L-Arabitol <=> L-Arabinose. L-Arabitol + NAD+ <=> L-Arabinose + NADH + H+ (R01758, EC 1.1.1.21). Catalysed by aldehyde reductase: 126870434, 126870435, 126870436.
* L-Arabitol <=> L-Arabinose. L-Arabitol + NADP+ <=> L-Arabinose + NADPH + H+ (R01759, EC 1.1.1.21). Catalysed by aldehyde reductase: 126870434, 126870435, 126870436.
* (GlcNAc)3 (Man)3 (Asn)1 <=> (GlcNAc)3 (LFuc)1 (Man)3 (Asn)1. GDP-L-fucose + G00014 <=> GDP + G10770 (R09319, EC 2.4.1.68). Catalysed by glycoprotein 6-alpha-L-fucosyltransferase: FucT6.
* (Gal)1 (GlcNAc)3 (LFuc)1 (Man)3 (Asn)1 <=> (Gal)1 (GlcNAc)2 (LFuc)1 (Man)3 (Asn)1. G13057 + H2O <=> N-Acetyl-D-glucosamine + G13058 (R09323, EC 3.2.1.52). Catalysed by hexosaminidase: 126869132, 126873219.
* (Gal)1 (GlcNAc)2 (LFuc)1 (Man)3 (Asn)1 <=> (Gal)1 (GlcNAc)2 (LFuc)2 (Man)3 (Asn)1. GDP-L-fucose + G13058 <=> GDP + G13059 (R09324, EC 2.4.1.-). Catalysed by alpha-1,3-fucosyltransferase: FucTC (126869685).
* (GlcNAc)3 (LFuc)1 (Man)3 (Asn)1 <=> (GlcNAc)3 (LFuc)2 (Man)3. GDP-L-fucose + G10770 <=> GDP + G05477 (R11318, EC 2.4.1.214). Catalysed by glycoprotein 3-alpha-L-fucosyltransferase: FucTA (126868022).
* (GlcNAc)3 (LFuc)2 (Man)3 <=> (GlcNAc)2 (LFuc)2 (Man)3 (Asn)1. G05477 + H2O <=> G10920 + N-Acetyl-D-glucosamine (R11317, EC 3.2.1.52). Catalysed by beta-hexosaminidase Fdl: fdl (126865423).
* (GlcNAc)4 (Man)3 (Xyl)1 (Asn)1 <=> (GlcNAc)4 (LFuc)1 (Man)3 (Xyl)1 (Asn)1. GDP-L-fucose + G00179 <=> GDP + G13056 (R09318, EC 2.4.1.214). Catalysed by glycoprotein 3-alpha-L-fucosyltransferase: FucTA.
* Indole-3-acetaldehyde <=> Indole-3-acetate. Indole-3-acetaldehyde + NAD+ + H2O <=> Indole-3-acetate + NADH + H+ (R02678, EC 1.2.1.3). Catalysed by aldehyde dehydrogenase (NAD+): Aldh, 126875476; aldehyde dehydrogenase family 7 member A1: Aldh7A1.
* 3,4-Dihydroxyphenylacetaldehyde <=> 3,4-Dihydroxyphenylacetate. 3,4-Dihydroxyphenylacetaldehyde + NAD+ + H2O <=> 3,4-Dihydroxyphenylacetate + NADH + H+ (R03300, EC 1.2.1.5). Catalysed by aldehyde dehydrogenase (NAD(P)+): Aldh-III.
* 3,4-Dihydroxyphenylacetaldehyde <=> 3,4-Dihydroxyphenylacetate. 3,4-Dihydroxyphenylacetaldehyde + NADP+ + H2O <=> 3,4-Dihydroxyphenylacetate + NADPH + H+ (R03302, EC 1.2.1.5). Catalysed by aldehyde dehydrogenase (NAD(P)+): Aldh-III.
* Formylanthranilate <=> Anthranilate. Formylanthranilate + H2O <=> Formate + Anthranilate (R00988, EC 3.5.1.9). Catalysed by arylformamidase: KFase.
* L-Kynurenine <=> 4-(2-Aminophenyl)-2,4-dioxobutanoate. L-Kynurenine + 2-Oxoglutarate <=> 4-(2-Aminophenyl)-2,4-dioxobutanoate + L-Glutamate (R01956, EC 2.6.1.7). Catalysed by kynurenine---oxoglutarate transaminase / cysteine-S-conjugate beta-lyase / glutamine---phenylpyruvate transaminase: Kyat; kynurenine/2-aminoadipate aminotransferase: 126869707, 126871858.
* 3-Hydroxyanthranilate <=> Cinnavalininate. 2 3-Hydroxyanthranilate + 4 Oxygen <=> Cinnavalininate + 2 Superoxide + 2 Hydrogen peroxide + 2 H+ (R02670, EC 1.11.1.6). Catalysed by catalase: Cat.
* Nicotinate D-ribonucleotide <=> Nicotinate. Nicotinate D-ribonucleotide + Diphosphate + ADP + Orthophosphate <=> Nicotinate + 5-Phospho-alpha-D-ribose 1-diphosphate + ATP + H2O + H+ (R01724, EC 6.3.4.21). Catalysed by nicotinate phosphoribosyltransferase: Naprt (126867043).
* Nicotinate D-ribonucleotide <=> Nicotinate D-ribonucleoside. Nicotinate D-ribonucleotide + H2O <=> Nicotinate D-ribonucleoside + Orthophosphate (R03346, EC 3.1.3.5). Catalysed by 5'-nucleotidase: Nt5b; 5'-nucleotidase: 126872975.
* Nicotinate D-ribonucleoside <=> Nicotinate. Nicotinate D-ribonucleoside + Orthophosphate <=> Nicotinate + alpha-D-Ribose 1-phosphate + H+ (R02295, EC 2.4.2.1). Catalysed by purine-nucleoside phosphorylase: 126867061.
* Nicotinate D-ribonucleotide <=> Nicotinate D-ribonucleoside. Nicotinate D-ribonucleotide + ADP <=> Nicotinate D-ribonucleoside + ATP (R03347, EC 2.7.1.173). Catalysed by nicotinamide/nicotinate riboside kinase: Nrk1 (126865442).
* NAD+ <=> Nicotinamide. NAD+ + H2O <=> Nicotinamide + ADP-ribose (R00102, EC 3.2.2.6). Catalysed by NAD(+) hydrolase SARM1: Sarm (126864640).
* NAD+ <=> NADP+. ATP + NAD+ <=> ADP + NADP+ (R00104, EC 2.7.1.23). Catalysed by NAD+ kinase: Nadk2 (126869380), 126873471.
* NAD+ <=> Nicotinamide. NAD+ + Histone N6-acetyl-L-lysine + H2O <=> Nicotinamide + Histone-L-lysine + O-Acetyl-ADP-ribose + H+ (R10633, EC 2.3.1.286). Catalysed by NAD-dependent protein deacetylase sirtuin 1: Sirt1 (126867653); NAD-dependent protein deacetylase sirtuin 2: Sirt2 (126867055); NAD-dependent protein deacetylase/lipoamidase sirtuin 4: Sirt4 (126873787); NAD-dependent protein deacetylase sirtuin 5: 126872876; NAD-dependent protein deacetylase sirtuin 6: Sirt6 (126865147); NAD-dependent protein deacetylase sirtuin 7: Sirt7 (126863488).
* NAD+ <=> Nicotinamide. NAD+ + Protein N6-acetyl-L-lysine + H2O <=> Nicotinamide + Protein lysine + O-Acetyl-ADP-ribose + H+ (R10634, EC 2.3.1.286). Catalysed by NAD-dependent protein deacetylase sirtuin 1: Sirt1; NAD-dependent protein deacetylase sirtuin 2: Sirt2; NAD-dependent protein deacetylase/lipoamidase sirtuin 4: Sirt4; NAD-dependent protein deacetylase sirtuin 5: 126872876; NAD-dependent protein deacetylase sirtuin 6: Sirt6; NAD-dependent protein deacetylase sirtuin 7: Sirt7.
* dGDP <=> dGTP. dGTP + Pyruvate <=> dGDP + Phosphoenolpyruvate (R01858, EC 2.7.1.40). Catalysed by pyruvate kinase: 126867479, 126867480.
* dGDP <=> dGMP. ATP + dGMP <=> ADP + dGDP (R02090, EC 2.7.4.8). Catalysed by guanylate kinase: 126871760.
* dCDP <=> dCMP. ATP + dCMP <=> ADP + dCDP (R01665, EC 2.7.4.14). Catalysed by UMP-CMP kinase: Dak1.
* Links Enzyme N6-(lipoyl)lysine + 4-Methyl-2-oxopentanoate and [Dihydrolipoyllysine-residue (2-methylpropanoyl)transferase] S-(3-methylbutanoyl)dihydrolipoyllysine. 4-Methyl-2-oxopentanoate + Enzyme N6-(lipoyl)lysine <=> [Dihydrolipoyllysine-residue (2-methylpropanoyl)transferase] S-(3-methylbutanoyl)dihydrolipoyllysine + CO2 (R01702, EC 1.2.4.4). Catalysed by 2-oxoisovalerate dehydrogenase E1 component subunit alpha: BckdhA; 2-oxoisovalerate dehydrogenase E1 component subunit beta: BckdhB.
* L-Arginine <=> N(omega)-Hydroxyarginine. L-Arginine + Oxygen + NADPH + H+ <=> N(omega)-Hydroxyarginine + NADP+ + H2O (R00558, EC 1.14.13.39). Catalysed by nitric-oxide synthase, brain: Nos (126864443).
* N(omega)-Hydroxyarginine <=> Nitric oxide. NADPH + 2 N(omega)-Hydroxyarginine + 2 Oxygen + H+ <=> NADP+ + 2 Nitric oxide + 2 L-Citrulline + 2 H2O (R00111, EC 1.14.13.39). Catalysed by nitric-oxide synthase, brain: Nos.
* 4-Aminobutanoate <=> Homocarnosine. Homocarnosine + H2O <=> 4-Aminobutanoate + L-Histidine (R01992, EC 3.4.13.18). Catalysed by cytosolic nonspecific dipeptidase: Cndp2.
* D-Arginine <=> 5-Guanidino-2-oxopentanoate. D-Arginine + H2O + Oxygen <=> 5-Guanidino-2-oxopentanoate + Ammonia + Hydrogen peroxide (R02923, EC 1.4.3.3). Catalysed by D-amino-acid oxidase: Daao2.
* L-Citrulline <=> L-Arginine. 2 L-Arginine + 4 Oxygen + 3 NADPH + 3 H+ <=> 2 Nitric oxide + 2 L-Citrulline + 3 NADP+ + 4 H2O (R00557, EC 1.14.13.39). Catalysed by nitric-oxide synthase, brain: Nos.
* Pyridoxal phosphate <=> Pyridoxamine phosphate. Pyridoxamine phosphate + H2O + Oxygen <=> Pyridoxal phosphate + Ammonia + Hydrogen peroxide (R00277, EC 1.4.3.5). Catalysed by pyridoxamine 5'-phosphate oxidase: 126872596, 126872669.
* Pyridoxamine phosphate <=> Pyridoxamine. ATP + Pyridoxamine <=> ADP + Pyridoxamine phosphate (R02493, EC 2.7.1.35). Catalysed by pyridoxine kinase: Pdxk.
* Pyridoxamine phosphate <=> Pyridoxamine. Pyridoxamine + Orthophosphate <=> Pyridoxamine phosphate + H2O (R02494, EC 3.1.3.74). Catalysed by pyridoxal phosphate phosphatase PHOSPHO2: 126873725.
* D-Gluconic acid <=> D-Glucono-1,5-lactone. D-Glucono-1,5-lactone + H2O <=> D-Gluconic acid (R01519, EC 3.1.1.17). Catalysed by gluconolactonase: 126874193, 126874198.
* D-Glucono-1,5-lactone <=> D-Glucose. D-Glucose + Quinone <=> D-Glucono-1,5-lactone + Hydroquinone (R00305, EC 1.1.5.9). Catalysed by glucose 1-dehydrogenase (FAD, quinone): 126863423, 126871717, 126871720, 126878398.
* Tryptamine <=> Indole-3-acetaldehyde. Tryptamine + H2O + Oxygen <=> Indole-3-acetaldehyde + Ammonia + Hydrogen peroxide (R02173, EC 1.4.3.4). Catalysed by monoamine oxidase: 126871297.
* Androstenedione <=> 5alpha-Androstane-3,17-dione. 5alpha-Androstane-3,17-dione + NADP+ <=> Androstenedione + NADPH + H+ (R10242, EC 1.3.1.22). Catalysed by 3-oxo-5-alpha-steroid 4-dehydrogenase 3 / polyprenol reductase: 126867256.
* Androsterone <=> Androsterone glucuronide. Androsterone + UDP-glucuronate <=> Androsterone glucuronide + UDP (R02478, EC 2.4.1.17). Catalysed by glucuronosyltransferase: 126863632, 126863633, 126863634, 126864442, 126867400, 126867709, 126869681.
* Estrone <=> Estradiol-17beta. Estradiol-17beta + NAD+ <=> Estrone + NADH + H+ (R02352, EC 1.1.1.62). Catalysed by 17beta-estradiol 17-dehydrogenase / very-long-chain 3-oxoacyl-CoA reductase: 126867571, 126873371; 17beta-estradiol 17-dehydrogenase / 3alpha(17beta)-hydroxysteroid dehydrogenase (NAD+) / 3-oxoacyl-[acyl-carrier protein] reductase alpha subunit: 126865256.
* Estriol <=> 16alpha-Hydroxyestrone. Estriol + NAD+ <=> 16alpha-Hydroxyestrone + NADH + H+ (R04681, EC 1.1.1.62). Catalysed by 17beta-estradiol 17-dehydrogenase / very-long-chain 3-oxoacyl-CoA reductase: 126867571, 126873371; 17beta-estradiol 17-dehydrogenase / 3alpha(17beta)-hydroxysteroid dehydrogenase (NAD+) / 3-oxoacyl-[acyl-carrier protein] reductase alpha subunit: 126865256.
* Estriol <=> 16alpha-Hydroxyestrone. Estriol + NADP+ <=> 16alpha-Hydroxyestrone + NADPH + H+ (R04682, EC 1.1.1.62). Catalysed by 17beta-estradiol 17-dehydrogenase / very-long-chain 3-oxoacyl-CoA reductase: 126867571, 126873371; 17beta-estradiol 17-dehydrogenase / 3alpha(17beta)-hydroxysteroid dehydrogenase (NAD+) / 3-oxoacyl-[acyl-carrier protein] reductase alpha subunit: 126865256.
* Estrone <=> Estradiol-17beta. Estradiol-17beta + NADP+ <=> Estrone + NADPH + H+ (R02353, EC 1.1.1.62). Catalysed by 17beta-estradiol 17-dehydrogenase / very-long-chain 3-oxoacyl-CoA reductase: 126867571, 126873371; 17beta-estradiol 17-dehydrogenase / 3alpha(17beta)-hydroxysteroid dehydrogenase (NAD+) / 3-oxoacyl-[acyl-carrier protein] reductase alpha subunit: 126865256.
* Thymidine <=> dTMP. ATP + Thymidine <=> ADP + dTMP (R01567, EC 2.7.1.145). Catalysed by deoxynucleoside kinase: dnk.
* Thymidine <=> dTMP. dTMP + H2O <=> Thymidine + Orthophosphate (R01569, EC 3.1.3.5, 3.1.3.89). Catalysed by 5'-nucleotidase: Nt5b; 5'-deoxynucleotidase: 126865444; 5'-nucleotidase: 126872975.
* Biotin <=> Biotinyl-5'-AMP. ATP + Biotin <=> Diphosphate + Biotinyl-5'-AMP (R01074, EC 6.3.4.10, 6.3.4.11, 6.3.4.15, 6.3.4.9). Catalysed by biotin---protein ligase: Hcs (126872904).
* Biotinyl-5'-AMP <=> Holo-[carboxylase]. Biotinyl-5'-AMP + Apo-[carboxylase] <=> AMP + Holo-[carboxylase] (R05145, EC 6.3.4.10, 6.3.4.11, 6.3.4.15, 6.3.4.9). Catalysed by biotin---protein ligase: Hcs.
* HCO3- <=> CO2. HCO3- + H+ <=> CO2 + H2O (R10092, EC 4.2.1.1). Catalysed by carbonic anhydrase: CAH1 (126866857), 126870222, 126870418, 126870419, 126870424, 126870511, CAH1 (126872015), 126873873; carbonic anhydrase: CAHbeta (126867110).
* Starch <=> Dextrin. Starch <=> Dextrin + Maltose (R02112, EC 3.2.1.1). Catalysed by alpha-amylase: 126872426.
* Maltodextrin <=> Maltose. Maltodextrin + H2O <=> Maltose (R11262, EC 3.2.1.1). Catalysed by alpha-amylase: 126872426.
* Maltose <=> D-Glucose. Maltose + H2O <=> 2 D-Glucose (R00028, EC 3.2.1.20). Catalysed by alpha-glucosidase: 126873809, 126874087, 126874088, Hbg3; lysosomal alpha-glucosidase: 126865457.
* S-Adenosyl-L-homocysteine <=> S-Adenosyl-L-methionine. S-Adenosyl-L-methionine + Glycine <=> S-Adenosyl-L-homocysteine + Sarcosine (R00367, EC 2.1.1.20). Catalysed by glycine N-methyltransferase: Gnmt (126863512).
* 6-Pyruvoyltetrahydropterin <=> 6-Lactoyl-5,6,7,8-tetrahydropterin. 6-Lactoyl-5,6,7,8-tetrahydropterin + NADP+ <=> 6-Pyruvoyltetrahydropterin + NADPH + H+ (R04285, EC 1.1.1.184, 1.1.1.21). Catalysed by aldehyde reductase: 126870434, 126870435, 126870436; carbonyl reductase 1: 126867066.
* 6-Lactoyl-5,6,7,8-tetrahydropterin <=> Tetrahydrobiopterin. Tetrahydrobiopterin + NADP+ <=> 6-Lactoyl-5,6,7,8-tetrahydropterin + NADPH + H+ (R01813, EC 1.1.1.153). Catalysed by sepiapterin reductase: Sptr.
* Tetrahydrobiopterin <=> Dihydrobiopterin. Dihydrobiopterin + NADH + H+ <=> Tetrahydrobiopterin + NAD+ (R01793, EC 1.5.1.34). Catalysed by dihydropteridine reductase: Dhpr (126870690).
* 7,8-Dihydrobiopterin <=> Sepiapterin. 7,8-Dihydrobiopterin + NADP+ <=> Sepiapterin + NADPH + H+ (R02975, EC 1.1.1.153, 1.1.1.184). Catalysed by sepiapterin reductase: Sptr; carbonyl reductase 1: 126867066.
* Tetrahydrobiopterin <=> Dihydrobiopterin. Dihydrobiopterin + NADPH + H+ <=> Tetrahydrobiopterin + NADP+ (R01794, EC 1.5.1.34). Catalysed by dihydropteridine reductase: Dhpr.
* Tetrahydrobiopterin <=> 4a-Hydroxytetrahydrobiopterin. L-Phenylalanine + Tetrahydrobiopterin + Oxygen <=> L-Tyrosine + 4a-Hydroxytetrahydrobiopterin (R07211, EC 1.14.16.1). Catalysed by phenylalanine-4-hydroxylase: Hn.
* 4a-Hydroxytetrahydrobiopterin <=> Dihydrobiopterin. 4a-Hydroxytetrahydrobiopterin <=> Dihydrobiopterin + H2O (R04734, EC 4.2.1.96). Catalysed by 4a-hydroxytetrahydrobiopterin dehydratase: Pcd (126871005).
* Tetrahydrobiopterin <=> 4a-Hydroxytetrahydrobiopterin. L-Tyrosine + Tetrahydrobiopterin + Oxygen <=> 3,4-Dihydroxy-L-phenylalanine + 4a-Hydroxytetrahydrobiopterin (R07212, EC 1.14.16.2). Catalysed by tyrosine 3-monooxygenase: ple.
* Tetrahydrobiopterin <=> 4a-Hydroxytetrahydrobiopterin. L-Tryptophan + Tetrahydrobiopterin + Oxygen <=> 5-Hydroxy-L-tryptophan + 4a-Hydroxytetrahydrobiopterin (R07213, EC 1.14.16.4). Catalysed by tryptophan 5-monooxygenase: Trhn.
* Tetrahydrobiopterin <=> 6-(1'-Hydroxy-2'-oxopropyl)-tetrahydropterin. Tetrahydrobiopterin + NADP+ <=> 6-(1'-Hydroxy-2'-oxopropyl)-tetrahydropterin + NADPH + H+ (R11764, EC 1.1.1.21). Catalysed by aldehyde reductase: 126870434, 126870435, 126870436.
* 6-(1'-Hydroxy-2'-oxopropyl)-tetrahydropterin <=> 6-Pyruvoyltetrahydropterin. 6-(1'-Hydroxy-2'-oxopropyl)-tetrahydropterin + NADP+ <=> 6-Pyruvoyltetrahydropterin + NADPH + H+ (R11763, EC 1.1.1.153). Catalysed by sepiapterin reductase: Sptr.
* Tetrahydrobiopterin <=> 7,8-Dihydrobiopterin. Tetrahydrobiopterin + NADP+ <=> 7,8-Dihydrobiopterin + NADPH + H+ (R11765, EC 1.5.1.3). Catalysed by dihydrofolate reductase: Dhfr.
* N-Acetylneuraminate <=> N-Acetyl-D-mannosamine. N-Acetylneuraminate <=> N-Acetyl-D-mannosamine + Pyruvate (R01811, EC 4.1.3.3). Catalysed by N-acetylneuraminate lyase: 126868031.
* Tyramine <=> 4-Hydroxyphenylacetaldehyde. Tyramine + H2O + Oxygen <=> 4-Hydroxyphenylacetaldehyde + Ammonia + Hydrogen peroxide (R02382, EC 1.4.3.4). Catalysed by monoamine oxidase: 126871297.
* Very-long-chain acyl-CoA <=> Very-long-chain trans-2,3-dehydroacyl-CoA. Very-long-chain acyl-CoA + NADP+ <=> Very-long-chain trans-2,3-dehydroacyl-CoA + NADPH + H+ (R10828, EC 1.3.1.93). Catalysed by very-long-chain enoyl-CoA reductase: Sc2 (126872107).
* Sphinganine <=> Sphinganine 1-phosphate. ATP + Sphinganine <=> ADP + Sphinganine 1-phosphate (R02976, EC 2.7.1.91). Catalysed by sphingosine kinase: Sk2.
* Sphinganine 1-phosphate <=> Ethanolamine phosphate. Sphinganine 1-phosphate <=> Ethanolamine phosphate + Hexadecanal (R02464, EC 4.1.2.27). Catalysed by sphinganine-1-phosphate aldolase: Sply.
* Ethanolamine phosphate <=> Acetaldehyde. Ethanolamine phosphate + H2O <=> Acetaldehyde + Ammonia + Orthophosphate (R00748, EC 4.2.3.2). Catalysed by ethanolamine-phosphate phospho-lyase: 126867316.
* Sphinganine <=> Dihydroceramide. Dihydroceramide + H2O <=> Fatty acid + Sphinganine (R06518, EC 3.5.1.23). Catalysed by neutral ceramidase: CDase.
* Sphinganine <=> Sphinganine 1-phosphate. Sphinganine 1-phosphate + H2O <=> Sphinganine + Orthophosphate (R06520, EC 3.1.3.4). Catalysed by phospholipid phosphatase: wun, 126864979; sphingosine-1-phosphate phosphatase 1: 126867523.
* Phytosphingosine <=> Phytoceramide. Phytoceramide + H2O <=> Fatty acid + Phytosphingosine (R06528, EC 3.5.1.23). Catalysed by neutral ceramidase: CDase.
* N-Acylsphingosine <=> Ceramide 1-phosphate. ATP + N-Acylsphingosine <=> ADP + Ceramide 1-phosphate (R01495, EC 2.7.1.138). Catalysed by ceramide kinase: Cerk (126864101).
* N-Acylsphingosine <=> Sphingosine. Acyl-CoA + Sphingosine <=> CoA + N-Acylsphingosine (R01496, EC 2.3.1.291). Catalysed by sphingoid base N-palmitoyltransferase: schlank.
* Sphingosine <=> Sphingosine 1-phosphate. Sphingosine 1-phosphate + H2O <=> Sphingosine + Orthophosphate (R06521, EC 3.1.3.4). Catalysed by phospholipid phosphatase: wun, 126864979; sphingosine-1-phosphate phosphatase 1: 126867523.
* N-Acylsphingosine <=> Glucosylceramide. Glucosylceramide + H2O <=> D-Glucose + N-Acylsphingosine (R01498, EC 3.2.1.45). Catalysed by glucosylceramidase: 126874840, 126874967.
* N-Acylsphingosine <=> Sphingomyelin. Sphingomyelin + H2O <=> N-Acylsphingosine + Choline phosphate (R02541, EC 3.1.4.12). Catalysed by sphingomyelin phosphodiesterase: 126872457; sphingomyelin phosphodiesterase 2: nSMase (126878054); sphingomyelin phosphodiesterase 4: 126864663.
* N-Acylsphingosine <=> Ceramide 1-phosphate. Ceramide 1-phosphate + H2O <=> N-Acylsphingosine + Orthophosphate (R06522, EC 3.1.3.4). Catalysed by phospholipid phosphatase: wun, 126864979; sphingosine-1-phosphate phosphatase 1: 126867523.
* N-Acylsphingosine <=> Sphingomyelin. N-Acylsphingosine + Phosphatidylcholine <=> Sphingomyelin + 1,2-Diacyl-sn-glycerol (R08969, EC 2.7.8.27). Catalysed by sphingomyelin synthase / ceramide phosphoethanolamine synthase / phosphatidylethanolamine phospholipase C: 126867315.
* S-(Hydroxymethyl)glutathione <=> S-Formylglutathione. S-(Hydroxymethyl)glutathione + NAD+ <=> S-Formylglutathione + NADH + H+ (R06983, EC 1.1.1.284). Catalysed by S-(hydroxymethyl)glutathione dehydrogenase / alcohol dehydrogenase: Fdh.
* S-Formylglutathione <=> Formate. S-Formylglutathione + H2O <=> Formate + Glutathione (R00527, EC 3.1.2.12). Catalysed by S-formylglutathione hydrolase: 126865406.
* (GlcNAc)2 (Man)5 (Asn)1 <=> (GlcNAc)3 (Man)5 (Asn)1. UDP-N-acetyl-D-glucosamine + G00012 <=> UDP + G00013 (R05983, EC 2.4.1.101). Catalysed by alpha-1,3-mannosyl-glycoprotein beta-1,2-N-acetylglucosaminyltransferase: Mgat1 (126874785).
* (GalNAc)2 (GlcA)1 (S)2 <=> DWA-2. G12336 + H2O <=> DWA-2 + N-Acetylgalactosamine 4-sulfate (R07825, EC 3.2.1.35). Catalysed by hyaluronoglucosaminidase: 126872870.
* Molybdoenzyme molybdenum cofactor <=> Thio-molybdenum cofactor. Molybdoenzyme molybdenum cofactor + L-Cysteine + Reduced acceptor + H+ <=> Thio-molybdenum cofactor + L-Alanine + H2O + Acceptor (R11583, EC 2.8.1.9). Catalysed by molybdenum cofactor sulfurtransferase: mal (126873924).
* Dopamine <=> 3,4-Dihydroxyphenylacetaldehyde. Dopamine + H2O + Oxygen <=> 3,4-Dihydroxyphenylacetaldehyde + Ammonia + Hydrogen peroxide (R04300, EC 1.4.3.4). Catalysed by monoamine oxidase: 126871297.
* 3-Methoxytyramine <=> 3-Methoxy-4-hydroxyphenylacetaldehyde. 3-Methoxytyramine + H2O + Oxygen <=> 3-Methoxy-4-hydroxyphenylacetaldehyde + Hydrogen peroxide + Ammonia (R04890, EC 1.4.3.4). Catalysed by monoamine oxidase: 126871297.
* 3-Methoxy-4-hydroxyphenylacetaldehyde <=> Homovanillate. 3-Methoxy-4-hydroxyphenylacetaldehyde + NAD+ + H2O <=> Homovanillate + NADH + H+ (R04888, EC 1.2.1.5). Catalysed by aldehyde dehydrogenase (NAD(P)+): Aldh-III.
* 3-Methoxy-4-hydroxyphenylacetaldehyde <=> Homovanillate. 3-Methoxy-4-hydroxyphenylacetaldehyde + NADP+ + H2O <=> Homovanillate + NADPH + H+ (R04889, EC 1.2.1.5). Catalysed by aldehyde dehydrogenase (NAD(P)+): Aldh-III.
* gamma-L-Glutamyl-L-cysteine <=> 5-Oxoproline + L-Cysteine (R02743, EC 4.3.2.9). Catalysed by gamma-glutamylcyclotransferase: 126873036.
* 5-Oxoproline <=> L-Glutamate. ATP + 5-Oxoproline + 2 H2O <=> ADP + Orthophosphate + L-Glutamate (R00251, EC 3.5.2.9). Catalysed by 5-oxoprolinase (ATP-hydrolysing): 126867722.
* Propanoate <=> Propanoyl-CoA. ATP + Propanoate + CoA <=> AMP + Diphosphate + Propanoyl-CoA (R00925, EC 6.2.1.1, 6.2.1.17). Catalysed by acetyl-CoA synthetase: AcCoAS; propionyl-CoA synthetase: 126863959.
* D-Tagatose 6-phosphate <=> D-Tagatose 1,6-bisphosphate. D-Tagatose 6-phosphate + ATP <=> D-Tagatose 1,6-bisphosphate + ADP (R03236, EC 2.7.1.11). Catalysed by 6-phosphofructokinase 1: Pfk.
* D-Tagatose 6-phosphate <=> D-Tagatose 1,6-bisphosphate. CTP + D-Tagatose 6-phosphate <=> CDP + D-Tagatose 1,6-bisphosphate (R03237, EC 2.7.1.11). Catalysed by 6-phosphofructokinase 1: Pfk.
* D-Tagatose 6-phosphate <=> D-Tagatose 1,6-bisphosphate. UTP + D-Tagatose 6-phosphate <=> UDP + D-Tagatose 1,6-bisphosphate (R03238, EC 2.7.1.11). Catalysed by 6-phosphofructokinase 1: Pfk.
* D-Tagatose 6-phosphate <=> D-Tagatose 1,6-bisphosphate. ITP + D-Tagatose 6-phosphate <=> IDP + D-Tagatose 1,6-bisphosphate (R03239, EC 2.7.1.11). Catalysed by 6-phosphofructokinase 1: Pfk.
* D-myo-Inositol 1,4,5-trisphosphate <=> 1D-myo-Inositol 1,4-bisphosphate. D-myo-Inositol 1,4,5-trisphosphate + H2O <=> 1D-myo-Inositol 1,4-bisphosphate + Orthophosphate (R03394, EC 3.1.3.56). Catalysed by inositol polyphosphate 5-phosphatase INPP5A: 5PtaseI; inositol polyphosphate 5-phosphatase INPP5J/K: 126864991.
* 1D-myo-Inositol 1,4-bisphosphate <=> myo-Inositol 4-phosphate. 1D-myo-Inositol 1,4-bisphosphate + H2O <=> myo-Inositol 4-phosphate + Orthophosphate (R03393, EC 3.1.3.57). Catalysed by inositol polyphosphate 1-phosphatase: Ipp.
* myo-Inositol 4-phosphate <=> myo-Inositol. myo-Inositol 4-phosphate + H2O <=> myo-Inositol + Orthophosphate (R01186, EC 3.1.3.25). Catalysed by myo-inositol-1(or 4)-monophosphatase: 126865701, 126865703, 126872396, 126873820.
* D-myo-Inositol 1,4,5-trisphosphate <=> 1D-myo-Inositol 1,3,4,5-tetrakisphosphate. 1D-myo-Inositol 1,3,4,5-tetrakisphosphate + H2O <=> D-myo-Inositol 1,4,5-trisphosphate + Orthophosphate (R03434, EC 3.1.3.62). Catalysed by multiple inositol-polyphosphate phosphatase / 2,3-bisphosphoglycerate 3-phosphatase: Mipp2, 126873063, 126873065.
* 1D-myo-Inositol 1,3,4,5-tetrakisphosphate <=> 1D-myo-Inositol 1,3,4-trisphosphate. ATP + 1D-myo-Inositol 1,3,4-trisphosphate <=> ADP + 1D-myo-Inositol 1,3,4,5-tetrakisphosphate (R03428, EC 2.7.1.159). Catalysed by inositol-1,3,4-trisphosphate 5/6-kinase / inositol-tetrakisphosphate 1-kinase: 126866653.
* D-myo-Inositol 1,4,5-trisphosphate <=> 1D-myo-Inositol 1,4,5,6-tetrakisphosphate. ATP + D-myo-Inositol 1,4,5-trisphosphate <=> ADP + 1D-myo-Inositol 1,4,5,6-tetrakisphosphate (R05800, EC 2.7.1.151). Catalysed by inositol-polyphosphate multikinase: Ipk2.
* 1D-myo-Inositol 1,4,5,6-tetrakisphosphate <=> 1D-myo-Inositol 1,3,4,5,6-pentakisphosphate. ATP + 1D-myo-Inositol 1,4,5,6-tetrakisphosphate <=> ADP + 1D-myo-Inositol 1,3,4,5,6-pentakisphosphate (R05801, EC 2.7.1.151). Catalysed by inositol-polyphosphate multikinase: Ipk2.
* 4-Aminobutyraldehyde <=> 4-Aminobutanoate. 4-Aminobutyraldehyde + NADP+ + H2O <=> 4-Aminobutanoate + NADPH + H+ (R01986, EC 1.2.1.3). Catalysed by aldehyde dehydrogenase (NAD+): Aldh, 126875476; aldehyde dehydrogenase family 7 member A1: Aldh7A1.
* 4-Aminobutyraldehyde <=> 4-Aminobutanoate. 4-Aminobutyraldehyde + NAD+ + H2O <=> 4-Aminobutanoate + NADH + H+ (R02549, EC 1.2.1.3). Catalysed by aldehyde dehydrogenase (NAD+): Aldh, 126875476; aldehyde dehydrogenase family 7 member A1: Aldh7A1.
* Spermidine <=> Spermine. S-Adenosylmethioninamine + Spermidine <=> 5'-Methylthioadenosine + Spermine (R02869, EC 2.5.1.22). Catalysed by spermine synthase: Sms (126869744).
* 5-Hydroxy-N-formylkynurenine <=> 5-Hydroxykynurenine. 5-Hydroxy-N-formylkynurenine + H2O <=> 5-Hydroxykynurenine + Formate (R04911, EC 3.5.1.9). Catalysed by arylformamidase: KFase.
* L-Noradrenaline <=> 3,4-Dihydroxymandelaldehyde. L-Noradrenaline + H2O + Oxygen <=> 3,4-Dihydroxymandelaldehyde + Ammonia + Hydrogen peroxide (R02532, EC 1.4.3.4). Catalysed by monoamine oxidase: 126871297.
* 3,4-Dihydroxymandelaldehyde <=> L-Adrenaline. L-Adrenaline + H2O + Oxygen <=> 3,4-Dihydroxymandelaldehyde + Methylamine + Hydrogen peroxide (R02919, EC 1.4.3.4). Catalysed by monoamine oxidase: 126871297.
* L-Metanephrine <=> 3-Methoxy-4-hydroxyphenylglycolaldehyde. L-Metanephrine + H2O + Oxygen <=> 3-Methoxy-4-hydroxyphenylglycolaldehyde + Hydrogen peroxide + Methylamine (R04894, EC 1.4.3.4). Catalysed by monoamine oxidase: 126871297.
* 3-Methoxy-4-hydroxyphenylglycolaldehyde <=> 3-Methoxy-4-hydroxymandelate. 3-Methoxy-4-hydroxyphenylglycolaldehyde + NAD+ + H2O <=> 3-Methoxy-4-hydroxymandelate + NADH + H+ (R04891, EC 1.2.1.5). Catalysed by aldehyde dehydrogenase (NAD(P)+): Aldh-III.
* 3-Methoxy-4-hydroxyphenylglycolaldehyde <=> 3-Methoxy-4-hydroxymandelate. 3-Methoxy-4-hydroxyphenylglycolaldehyde + NADP+ + H2O <=> 3-Methoxy-4-hydroxymandelate + NADPH + H+ (R04892, EC 1.2.1.5). Catalysed by aldehyde dehydrogenase (NAD(P)+): Aldh-III.
* 3,4-Dihydroxymandelaldehyde <=> 3,4-Dihydroxyphenylethyleneglycol. 3,4-Dihydroxyphenylethyleneglycol + NAD+ <=> 3,4-Dihydroxymandelaldehyde + NADH + H+ (R04880, EC 1.1.1.1). Catalysed by S-(hydroxymethyl)glutathione dehydrogenase / alcohol dehydrogenase: Fdh.
* 3,4-Dihydroxymandelaldehyde <=> 3,4-Dihydroxymandelate. 3,4-Dihydroxymandelaldehyde + NAD+ + H2O <=> 3,4-Dihydroxymandelate + NADH + H+ (R04882, EC 1.2.1.5). Catalysed by aldehyde dehydrogenase (NAD(P)+): Aldh-III.
* 3,4-Dihydroxymandelaldehyde <=> 3,4-Dihydroxymandelate. 3,4-Dihydroxymandelaldehyde + NADP+ + H2O <=> 3,4-Dihydroxymandelate + NADPH + H+ (R04883, EC 1.2.1.5). Catalysed by aldehyde dehydrogenase (NAD(P)+): Aldh-III.
* L-Normetanephrine <=> 3-Methoxy-4-hydroxyphenylglycolaldehyde. L-Normetanephrine + H2O + Oxygen <=> 3-Methoxy-4-hydroxyphenylglycolaldehyde + Ammonia + Hydrogen peroxide (R04893, EC 1.4.3.4). Catalysed by monoamine oxidase: 126871297.
* L-Glutamate 5-semialdehyde <=> L-Glutamate. L-Glutamate 5-semialdehyde + NAD+ + H2O <=> L-Glutamate + NADH + H+ (R00245, EC 1.2.1.88). Catalysed by 1-pyrroline-5-carboxylate dehydrogenase: P5CDh1.
* 3'-Phosphoadenylyl sulfate <=> Adenylyl sulfate. 3'-Phosphoadenylyl sulfate + H2O <=> Adenylyl sulfate + Orthophosphate (R00508, EC 3.1.3.7). Catalysed by 3'(2'), 5'-bisphosphate nucleotidase: 126871572; Golgi-resident PAP phosphatase: 126876425.
* D-Galactose <=> Galactitol. D-Galactose + NADH + H+ <=> Galactitol + NAD+ (R01093, EC 1.1.1.21). Catalysed by aldehyde reductase: 126870434, 126870435, 126870436.
* D-Galactose <=> Galactitol. D-Galactose + NADPH + H+ <=> Galactitol + NADP+ (R01095, EC 1.1.1.21). Catalysed by aldehyde reductase: 126870434, 126870435, 126870436.
* Lactose <=> alpha-D-Glucose + D-Galactose. Lactose + H2O <=> alpha-D-Glucose + D-Galactose (R01678, EC 3.2.1.23). Catalysed by beta-galactosidase: 126870984.
